Burkholderia.gladioli_22_model (LanCong07/maize), a genome-scale metabolic model of Burkholderia gladioli: subsystems with one or two reactions
The model file names no subsystems; reactions are grouped by the subsystem or pathway that their identifiers have in BiGG, VMH, KEGG or MetaCyc, so a group may be only a fragment of its pathway.

Benzoate degradation
1. 3-oxoadipyl-CoA thiolase (3OXCOAT), EC 2.3.1.16, 2.3.1.174
   CoA + 3-Oxoadipyl-CoA -> Acetyl-CoA + Succinyl-CoA  (cytosol)
2. 4 carboxymuconolactone decarboxylase (CMLDC), EC 4.1.1.44
   4-Carboxymuconolactone + H+ -> 5-Oxo-4,5-dihydrofuran-2-acetate + CO2  (cytosol)

Alternate Carbon, Ascorbate and Aldarate Metabolism
1. 5 dehydro 4 deoxyglucarate dehydratase   decarboxylating (5DH4DGLCD)
   5-Dehydro-4-deoxy-D-glucarate + H+ -> 2 5 Dioxopentanoate + CO2 + H2O  (cytosol)
2. Ketoglutarate semialdehyde dehydrogenase (DOPDH)
   2 5 Dioxopentanoate + H2O + NADP+ <-> 2-Oxoglutarate + 2 H+ + NADPH  (cytosol)

Transport, ABC system
1. L oxoproline transport via ABC system (5OXPROabcpp)
   5-Oxoproline [periplasm] + ATP [cytosol] + H2O [cytosol] -> 5-Oxoproline [cytosol] + ADP [cytosol] + H+ [cytosol] + Phosphate [cytosol]

Carbohydrate Metabolism
1. Acetolactate decarboxylase (ACLDC), EC 4.1.1.5
   (S)-2-Acetolactate + H+ -> R Acetoin + CO2  (cytosol)

Glycolysis/Gluconeogensis/Butanoate metabolism
1. Acetolactate synthase (step 1) (ACLSa)
   H+ + Pyruvate + Thiamine diphosphate -> 2-(alpha-Hydroxyethyl)thiamine diphosphate + CO2  (cytosol)

Amino acid metabolism: Valine, Leucine and Isoleucine biosynthesis
1. Acetolactate synthase (step 2) (ACLSb)
   2-(alpha-Hydroxyethyl)thiamine diphosphate + Pyruvate -> (S)-2-Acetolactate + Thiamine diphosphate  (cytosol)
   Genes: bin1_fa_40

Alternate Carbon, Butanediol Metabolism
1. Acetoin dehydrogenase (ACTD2)
   R Acetoin + CoA + NAD+ -> Acetaldehyde + Acetyl-CoA + H+ + NADH  (cytosol)

IMP Biosynthesis
1. Phosphoribosylaminoimidazole carboxylase (AIRCr), EC 4.1.1.21
   5-amino-1-(5-phospho-D-ribosyl)imidazole + CO2 <-> 5-amino-1-(5-phospho-D-ribosyl)imidazole-4-carboxylate + H+  (cytosol)

TCA cycle
1. Pyruvate dehydrogenase (dihydrolipoamide dehydrogenase) reversible (PDHcr), EC 1.8.1.4
   Dihydrolipoamide + NAD+ -> H+ + Lipoamide + NADH  (cytosol)
2. Oxoglutarate dehydrogenase (lipoamide) (AKGDa), EC 1.2.4.2
   2-Oxoglutarate + H+ + Lipoamide <-> CO2 + S Succinyldihydrolipoamide  (cytosol)
   Genes: bin1_fa_48

Alanine and Aspartate Metabolism
1. L-alanine transaminase (ALATA_L), EC 2.6.1.2
   2-Oxoglutarate + L-Alanine <-> L-Glutamate + Pyruvate  (cytosol)
2. D-Amino acid dehydrogenase (DAAD), EC 1.4.99.1
   D-Alanine + FAD + H2O -> FADH2 + Ammonium + Pyruvate  (cytosol)
   Genes: bin1_fa_20

Tryptophan metabolism
1. Aldehyde dehydrogenase (indole-3-acetaldehyde, NAD) (ALDD20x), EC 1.2.1.3
   H2O + Indole 3 acetaldehyde + NAD+ -> 2 H+ + Indole 3 acetate + NADH  (cytosol)
   Genes: bin1_fa_10
2. ODH2E
   2 Oxoadipate + CoA + NAD+ -> CO2 + Glutaryl-CoA mitochondria + NADH  (cytosol)
   Genes: bin1_fa_48

Methylglyoxal Metabolism
1. Methylglyoxal synthase (MGSA), EC 4.2.3.3
   Dihydroxyacetone phosphate -> Methylglyoxal + Phosphate  (cytosol)
   Genes: none (spontaneous)
2. Aldose reductase (methylglyoxal) (ALR2), EC 1.1.1.-
   H+ + Methylglyoxal + NADPH -> Acetol cytosol + NADP+  (cytosol)
   Genes: bin1_fa_16

Ubiquinone Biosynthesis
1. S-adenosylmethione:2-demthylmenaquinone methyltransferase (menaquinone 8) (AMMQT8)
   2-Demethylmenaquinone 8 + S-Adenosyl-L-methionine + H+ -> S-Adenosyl-L-homocysteine + Menaquinol 8  (cytosol)

Amino acids and related molecules
1. ATPL arginine N phosphotransferase (ARGKr), EC 2.7.3.3
   L-Arginine + ATP <-> ADP + L Arginine phosphate + H+  (cytosol)

Purine metabolism
1. ATAH_1
   Allantoate + H2O <-> (-)-Ureidoglycolate + Urea  (cytosol)

ROS Detoxification
1. Catalase (CAT), EC 1.11.1.21, 1.11.1.6
   2 Hydrogen peroxide -> 2 H2O + O2  (cytosol)
   Genes: bin1_fa_23

Alternate Carbon and Nitrogen source, Amines and Polyamines Metabolism
1. Creatinase (CREAT)
   Creatine cytosol + H2O -> Sarcosine + Urea  (cytosol)
2. Sarcosine oxidase  tetrahydrofolate dependent (SARCOX2)
   O2 + Sarcosine + 5,6,7,8-Tetrahydrofolate -> Glycine + Hydrogen peroxide + 5,10-Methylenetetrahydrofolate  (cytosol)
   Genes: bin1_fa_66

Methane metabolism
1. Formate dehydrogenase (FDH), EC 1.2.1.2
   Formate + NAD+ -> CO2 + NADH  (cytosol)
   Genes: bin1_fa_8

Iron uptake and metabolism
1. Ferripyoverdine complex formation  P putida KT2440 specific (FE3PYOVDL2)
   Iron (Fe3+) + Pyoverdine P putida specific <-> Ferrypyoverdine P putida KT2440 specific  (extracellular space)
   Genes: none (spontaneous)

Cofactor and Prosthetic Group Metabolism
1. Riboflavin kinase (RBFK_1)
   ATP + Riboflavin C17H20N4O6 -> ADP + FMN C17H19N4O9P + H+  (cytosol)
2. FMN adenylyltransferase (FMNAT_1)
   ATP + FMN C17H19N4O9P + H+ -> FAD + Diphosphate  (cytosol)

Folate Metabolism
1. Formate-tetrahydrofolate ligase (FTHFLi), EC 6.3.4.3
   ATP + Formate + 5,6,7,8-Tetrahydrofolate -> 10-Formyltetrahydrofolate + ADP + Phosphate  (cytosol)
2. Glycolaldehyde dehydrogenase (GCALDD), EC 1.2.1.21
   Glycolaldehyde + H2O + NAD+ -> Glycolate + 2 H+ + NADH  (cytosol)
   Genes: bin1_fa_10

Central Metabolism
1. Glycerol-3-phosphate dehydrogenase (FAD) (G3PD), EC 1.1.5.3, 1.1.99.5
   FAD + Glycerol 3-phosphate <-> Dihydroxyacetone phosphate + FADH2  (cytosol)
2. Pyruvate,phosphate dikinase. (PPDK), EC 2.7.9.1
   ATP + Phosphate + Pyruvate -> AMP + H+ + Phosphoenolpyruvate + Diphosphate  (cytosol)

Lysine degradation
1. GCDH
   Glutaryl-CoA mitochondria <-> Crotonoyl-CoA + CO2 + H+  (cytosol)
2. OGDE1
   2 Oxoadipate + Lipoamide + H+ -> S-Glutaryldihydrolipoamide + CO2  (cytosol)
   Genes: bin1_fa_48

Glutamate metabolism
1. Glutamate synthase  NADH2 (GLUSx), EC 1.4.1.14
   2-Oxoglutarate + L-Glutamine + H+ + NADH -> 2 L-Glutamate + NAD+  (cytosol)
   Genes: bin1_fa_44
2. Glutamate synthase (NADPH) (GLUSy), EC 1.4.1.13
   2-Oxoglutarate + L-Glutamine + H+ + NADPH -> 2 L-Glutamate + NADP+  (cytosol)
   Genes: bin1_fa_44

Glycerolipid metabolism
1. D-Glyceraldehyde dehydrogenase (GLYALDDr), EC 1.2.1.3
   D-Glyceraldehyde + H2O + NAD+ -> (R)-Glycerate + 2 H+ + NADH  (cytosol)
   Genes: bin1_fa_10

Glycine and Serine Metabolism
1. Glycerate kinase (GLYCK2), EC 2.7.1.165, 2.7.1.31
   ATP + (R)-Glycerate -> D-Glycerate 2-phosphate + ADP + H+  (cytosol)
2. Sarcosine oxidase (SARCOX), EC 1.5.3.1
   H2O + O2 + Sarcosine -> Formaldehyde + Glycine + Hydrogen peroxide  (cytosol)
   Genes: bin1_fa_66

Stickland Reaction
1. Branched-chain-amino-acid transaminase (ILETA2)
   (S)-3-Methyl-2-oxopentanoate + L-Glutamate <-> 2-Oxoglutarate + L-Isoleucine  (cytosol)
2. OIVD2E
   (S)-3-Methyl-2-oxopentanoate + CoA + 4 H+ + NAD+ -> CO2 + 2-methylbutanoyl-CoA + NADH  (cytosol)

L-alpha-aminoadipic acid (L-AAA) biosynthesis
1. R00457 (LAT)
   2-Oxoglutarate + L-Lysine <-> L 2 Aminoadipate 6 semialdehyde + L-Glutamate  (cytosol)

Anaplerotic Reactions
1. Malic enzyme (NAD) (ME1), EC 1.1.1.38, 1.1.1.39
   L-Malate + NAD+ -> CO2 + NADH + Pyruvate  (cytosol)
   Genes: bin1_fa_13
2. Malic enzyme (NADP) (ME2), EC 1.1.1.40
   L-Malate + NADP+ -> CO2 + NADPH + Pyruvate  (cytosol)
   Genes: bin1_fa_13

Amino Acid Metabolism
1. 5-methyltetrahydropteroyltriglutamate methyltransferase (MHPGLUT2)
   S-Adenosyl-L-homocysteine + H+ + 5 Methyltetrahydropteroyltri L glutamate C25H36N8O12 <-> S-Adenosyl-L-methionine + Tetrahydropteroyltri L glutamate C24H34N8O12  (cytosol)
2. PUTA3, EC 1.2.1.88, 1.5.1.12
   L-Glutamate 5-semialdehyde + H2O + NAD+ -> L-Glutamate + 2 H+ + NADH  (cytosol)
   Genes: bin1_fa_61

Redox Metabolism
1. Nitronate Monooxygenase (NMO)
   Ethanolamine + Reduced FMN + O2 -> Acetaldehyde + FMN C17H19N4O9P + Nitrite + 6 H+  (cytosol)
   Genes: bin1_fa_31

Glutathione metabolism
1. 5-Oxoproline amidohydrolase (ATP-hydrolysing) (ir) (OPAH), EC 3.5.2.9
   5-Oxoproline + ATP + 2 H2O -> ADP + L-Glutamate + H+ + Phosphate  (cytosol)
   Genes: bin1_fa_62

Glyoxylate Metabolism
1. OXACOAL, EC 6.2.1.8
   ATP + CoA + Oxalate <-> AMP + Oxalyl-CoA + Diphosphate  (cytosol)

Glycolysis
1. PDH2
   CoA + FMN C17H19N4O9P + H+ + Pyruvate -> Acetyl-CoA + CO2 + Reduced FMN  (cytosol)

Gluconeogenesis
1. Pyruvate dehydrogenase (lipoamide) (PDHa), EC 1.2.4.1
   H+ + Lipoamide + Pyruvate -> S-Acetyldihydrolipoamide + CO2  (cytosol)
   Genes: bin1_fa_40
2. Pyruvate dehydrogenase (dihydrolipoamide) reversible (PDHbr), EC 2.3.1.12, 2.3.1.168
   S-Acetyldihydrolipoamide + CoA <-> Acetyl-CoA + Dihydrolipoamide  (cytosol)

ATP-driven transport
1. PHEabc
   ATP [cytosol] + H2O [cytosol] + L-Phenylalanine [extracellular space] -> ADP [cytosol] + H+ [cytosol] + L-Phenylalanine [cytosol] + Phosphate [cytosol]
2. TYRabc
   ATP [cytosol] + H2O [cytosol] + L-Tyrosine [extracellular space] -> ADP [cytosol] + H+ [cytosol] + Phosphate [cytosol] + L-Tyrosine [cytosol]

Inorganic polyphosphates metabolism
1. Polyphosphate utilization  GDP dependent (PPK50_B)
   47 GDP + Polyphosphate 50 -> 47 GTP + Inorganic triphosphate  (cytosol)
2. Polyphosphate kinase  PolyP synthesis (PPK50r)
   47 ATP + Inorganic triphosphate <-> 47 ADP + Polyphosphate 50  (cytosol)

Purine metabolism (De novo)
1. Phosphoribosylformylglycinamidine cyclo-ligase (PRFGCL), EC 6.3.3.1
   ATP + 2-(Formamido)-N1-(5-phospho-D-ribosyl)acetamidine -> ADP + 5-amino-1-(5-phospho-D-ribosyl)imidazole + Phosphate + H+  (cytosol)

Histidine metabolism
1. Phosphoribosylpyrophosphate synthetase (PRPPS), EC 2.7.6.1
   ATP + Alpha-D-Ribose 5-phosphate <-> AMP + H+ + 5-Phospho-alpha-D-ribose 1-diphosphate  (cytosol)

Pyrimidine metabolism
1. Pyrimidine-nucleoside phosphorylase (cytosine) (PYNP1), EC 2.4.2.2
   Cytosine + Alpha-D-Ribose 1-phosphate <-> Cytidine + Phosphate  (cytosol)
2. Thymidylate synthase (FAD dependent) (TMDS3), EC 2.1.1.148
   DUMP + H+ + 5,10-Methylenetetrahydrofolate + NADPH -> DTMP + NADP+ + 5,6,7,8-Tetrahydrofolate  (cytosol)

Glycine, serine and threonine metabolism
1. L-serine ammonia-lyase (SER_AL), EC 4.3.1.15, 4.3.1.17, 4.3.1.19
   L-Serine -> H+ + Ammonia + Pyruvate  (cytosol)
   Genes: bin1_fa_29

Tyrosine, Tryptophan, and Phenylalanine Metabolism
1. Shikimate dehydrogenase (SHK3Dr), EC 1.1.1.25, 1.1.1.282
   3-Dehydroshikimate + H+ + NADPH <-> NADP+ + Shikimate  (cytosol)
2. Tryptophanase (L-tryptophan) (TRPAS2), EC 4.1.99.1
   H2O + L-Tryptophan <-> Indole + Ammonium + Pyruvate  (cytosol)

FUM transport
1. Succinate:fumarate antiporter (SUCFUMt)
   Fumarate [extracellular space] + Succinate [cytosol] <-> Fumarate [cytosol] + Succinate [extracellular space]

MAL transport
1. SUCMALt
   L-Malate [cytosol] + Succinate [extracellular space] <-> L-Malate [extracellular space] + Succinate [cytosol]

Folate biosynthesis
1. 5,6,7,8-Tetrahydrofolate:NADP+ oxidoreductase (THFOR2), EC 1.5.1.3
   Folate + 2 H+ + 2 NADPH -> 2 NADP+ + 5,6,7,8-Tetrahydrofolate  (cytosol)

Thiamine metabolism
1. Thiamine diphosphokinase (TMDPK), EC 2.7.6.2
   ATP + Thiamin -> AMP + H+ + Thiamine diphosphate  (cytosol)

PEP-dependent transporter
1. UACCpts
   H2O [cytosol] + Phosphoenolpyruvate [cytosol] + UDP-N-acetyl-3-O-(1-carboxyvinyl)-D-glucosamine [extracellular space] -> 3 H+ [cytosol] + Phosphate [cytosol] + Pyruvate [cytosol] + UDP-N-acetyl-3-O-(1-carboxyvinyl)-D-glucosamine [cytosol]

Aminosugar metabolism
1. UDP-N-acetyl-D-glucosamine 2-epimerase (Hydrolysis) (UAG2EMA), EC 3.2.1.183, 5.1.3.14, 5.1.3.7
   H2O + UDP-N-acetyl-D-glucosamine <-> N-Acetyl-D-mannosamine + H+ + UDP  (cytosol)

Amino sugar and nucleotide sugar metabolism
1. UAGHD
   H+ + NADH + UDP-N-acetyl-3-O-(1-carboxyvinyl)-D-glucosamine -> NAD+ + UDP-N-acetylmuramate  (cytosol)

UREA CYCLE
1. Urease (UREA), EC 3.5.1.5
   H2O + 2 H+ + Urea -> CO2 + 2 Ammonium  (cytosol)
   Genes: bin1_fa_37

Nucleotides and nucleic acids
1. Uricase (URIC), EC 1.7.3.3
   2 H2O + O2 + Urate -> Allantoin + CO2 + Hydrogen peroxide  (cytosol)

Biomass and maintenance functions
1. ATP maintenance requirement (ATPM), EC 3.6.1.15, 3.6.1.3, 3.6.1.5
   ATP + H2O -> ADP + H+ + Phosphate  (cytosol)